De Novo Triacylglycerol Biosynthesis TG(8:0/16:0/a-17:0) (SMP0037238, PW038141)

Organism: Homo sapiens
Category: Metabolite Pathway / Metabolic

Description
A triglyceride (TG, triacylglycerol, TAG, or triacylglyceride) is an ester derived from glycerol and three fatty acids. Triglycerides are the main constituents of body fat in humans and other animals, as well as vegetable fat. They are also present in the blood to enable the bidirectional transference of adipose fat and blood glucose from the liver, and are a major component of human skin oils. (Wikipedia) De novo biosynthesis of triglycerides is also known as the phosphatidic acid pathway, and it is mainly associated with the liver and adipose tissue. All membrane-localized enzymes are coloured dark green in the image. First, dihydroxyacetone phosphate (or glycerone phosphate) from glycolysis is used by the cytosolic enzyme glycerol-3-phosphate dehydrogenase [NAD(+)] to synthesize sn-glycerol 3-phosphate. Second, the mitochondrial outer membrane enzyme glycerol-3-phosphate acyltransferase esterifies an acyl-group to the sn-1 position of sn-glycerol 3-phosphate to form 1-acyl-sn-glycerol 3-phosphate (lysophosphatidic acid or LPA). The next three steps are localized to the endoplasmic reticulum membrane. The enzyme 1-acyl-sn-glycerol-3-phosphate acyltransferase converts LPA into phosphatidic acid (1,2-diacyl-sn-glycerol 3-phosphate) by esterifying an acyl-group to the sn-2 position of the glycerol backbone. Next, magnesium-dependent phosphatidate phosphatase catalyzes the conversion of phosphatidic acid into diacylglycerol. Last, the enzyme diacylglycerol O-acyltransferase synthesizes triacylglycerol from diacylglycerol and a fatty acyl-CoA.

Proteins
Glycerol-3-phosphate acyltransferase 1, mitochondrial (GPAM, Q9HCL2); Glycerol-3-phosphate dehydrogenase [NAD(+)], cytoplasmic (GPD1, P21695); 1-acyl-sn-glycerol-3-phosphate acyltransferase alpha (AGPAT1, Q99943); Diacylglycerol O-acyltransferase 1 (DGAT1, O75907); Phosphatidate phosphatase LPIN1 (LPIN1, Q14693)

Metabolites
Anteisoheptadecanoyl-CoA; Coenzyme A; DG(8:0/16:0/0:0); Dihydroxyacetone phosphate; Glycerol 3-phosphate; Hydrogen Ion; LPA(8:0/0:0); NAD; NADH; Octanoyl-CoA; PA(8:0/16:0); Palmityl-CoA; Phosphate; TG(8:0/16:0/a-17:0); Water

Reactions
1. NADH + Dihydroxyacetone phosphate + Hydrogen Ion => NAD + Glycerol 3-phosphate; enzyme: Glycerol-3-phosphate dehydrogenase [NAD(+)], cytoplasmic (GPD1)
2. Octanoyl-CoA + Glycerol 3-phosphate => Coenzyme A + LPA(8:0/0:0); enzyme: Glycerol-3-phosphate acyltransferase 1, mitochondrial (GPAM)
3. LPA(8:0/0:0) + Palmityl-CoA => Coenzyme A + PA(8:0/16:0); enzyme: 1-acyl-sn-glycerol-3-phosphate acyltransferase alpha (AGPAT1)
4. Water + PA(8:0/16:0) => DG(8:0/16:0/0:0) + Phosphate; enzyme: Phosphatidate phosphatase LPIN1 (LPIN1)
5. Anteisoheptadecanoyl-CoA + DG(8:0/16:0/0:0) => Coenzyme A + TG(8:0/16:0/a-17:0); enzyme: Diacylglycerol O-acyltransferase 1 (DGAT1)

Linked pathways
Glycolysis via Dihydroxyacetone phosphate

References
PMID 18238778, PMID 21873652, PMID 16214399, PMID 8944226, PMID 24549054, PMID 7772607, PMID 14702039, PMID 17974005